# alpha-Linolenic acid metabolism - Achromobacter sp. ES-001
KEGG pathway acha00592
Organism: Achromobacter sp. ES-001 (Prokaryotes > Bacteria > Betaproteobacteria > Achromobacter)
Derived from the reference map by orthology, which does not show that the pathway is active here.
Class: Metabolism > Lipid metabolism

Reactions
  3-Oxo-OPC8-CoA => OPC6-CoA. OPC6-CoA + Acetyl-CoA <=> CoA + 3-Oxo-OPC8-CoA (R07891, EC 2.3.1.16). Catalysed by acetyl-CoA acyltransferase: KYT87_12430, KYT87_16685, KYT87_18965, KYT87_27270.
  3-Oxo-OPC6-CoA => OPC4-CoA. OPC4-CoA + Acetyl-CoA <=> CoA + 3-Oxo-OPC6-CoA (R07895, EC 2.3.1.16). Catalysed by acetyl-CoA acyltransferase: KYT87_12430, KYT87_16685, KYT87_18965, KYT87_27270.
  3-Oxo-OPC4-CoA => (+)-7-Isojasmonic acid CoA. (+)-7-Isojasmonic acid CoA + Acetyl-CoA <=> CoA + 3-Oxo-OPC4-CoA (R07899, EC 2.3.1.16). Catalysed by acetyl-CoA acyltransferase: KYT87_12430, KYT87_16685, KYT87_18965, KYT87_27270.
